One subsystem of blankName (saracardoso/Metabolic_Models), a genome-scale metabolic model of Homo sapiens: 104 reactions and 138 genes.

- ADP + H2O => AMP + H+ + Pi in the cytosol. MAR03998 (EC 3.6.1.5, 3.6.1.6), encoded by ENTPD2 or ENTPD1 or ENTPD3 or CANT1 or ENTPD5 or ENTPD8 or ENTPD4 or ENTPD6. PMID 11278936. Closed in the default model.
- ATP => cAMP + PPi in the cytosol. MAR04000 (EC 4.6.1.1, 4.6.1.2), encoded by (GUCY1B1 and GUCY1A1) or GUCY2C or ADCY2 or GUCY2F or ADCY7 or ADCY4 or GUCY2D or ADCY3 or ADCY10 or GUCY1A2 or ADCY8 or NPR2 or ADCY9 or ADCY1 or NPR1 or ADCY5 or ADCY6. PMID 10966920, 15659711.
- cAMP + H2O => AMP + H+ in the cytosol. MAR04014 (EC 3.1.4.17), encoded by PDE4A or PDE8A or PDE6C or PDE4C or PDE10A or PDE8B or PDE4D or PDE1A or PDE1B or PDE11A or PDE6A or PDE6B or IL18BP or PDE5A or PDE6H or PDE3B or PDE1C or PDE6D or PDE9A or PDE7B or PDE3A or PDE4B or PDE6G or PDE2A or PDE7A. PMID 10441464, 11368177, 14604994, 17324123, 3007144. Closed in the default model.
- 2 ADP <=> AMP + ATP in the cytosol. MAR04002 (EC 2.7.4.3), encoded by AK2 or AK6 or AK1 or AK7 or AK3 or AK5 or AK9 or AK4 or AK8 or TAF9. PMID 16798851, 1969292, 211388, 6182143, 6244157.
- 2 ADP => AMP + ATP in the mitochondria. MAR04004 (EC 2.7.4.3), encoded by AK2 or AK6 or AK1 or AK7 or AK3 or AK5 or AK9 or AK4 or AK8 or TAF9. PMID 16798851, 1969292, 211388, 6182143, 6244157. Closed in the default model.
- AMP + H2O => adenosine + Pi in the cytosol. MAR04010 (EC 3.1.3.5), encoded by ACP3 or NT5C2 or NT5C1A or NT5C3A or NT5C or NT5E or NT5C3B or RBAK or NT5C1B or NT5M or NT5C1B-RDH14. PMID 1550832. Closed in the default model.
- adenosine + ATP => ADP + AMP + H+ in the cytosol. MAR04012 (EC 2.7.1.20, 2.7.1.74), encoded by ADK or DCK. PMID 132087, 3030413, 6315069. Closed in the default model.
- adenosine + H2O => inosine + NH3 in the cytosol. MAR04481 (EC 3.5.4.4), encoded by ADA2 or ADA. PMID 15016824.
- inosine + Pi <=> hypoxanthine + ribose-1-phosphate in the cytosol. MAR04574 (EC 2.4.2.1), encoded by PNP. PMID 2301, 37803.
- IMP + PPi <=> hypoxanthine + PRPP in the cytosol. MAR04418 (EC 2.4.2.8), encoded by HPRT1. PMID 16861950.
- H2O + hypoxanthine + NAD+ => H+ + NADH + xanthine in the cytosol. MAR04519 (EC 1.17.1.4), encoded by XDH. PMID 2713424, 8248161. Closed in the default model.
- H2O + NAD+ + xanthine => H+ + NADH + urate in the cytosol. MAR04646 (EC 1.17.1.4), encoded by XDH. PMID 11246119, 12632927. Closed in the default model.
- H2O2 + urate => alloxan + 2 H+ + urea in the cytosol. MAR06602 (EC 1.11.1.7), encoded by PRDX6 or EPX or PXDN or PXDNL or LPO. PMID 10600166. Closed in the default model.
- H2O + O2 + urate <=> 5-hydroxyisourate + H2O2 in the cytosol. MAR06611 (EC 1.7.3.3), no gene assigned.
- 5-hydroxyisourate + H2O => allantoin + CO2 in the cytosol. MAR06610, no gene assigned. PMID 8248161, 11342423.
- urate => H+ + urate radical in the cytosol. RE2591C (EC 2.5.1.18), no gene assigned. PMID 8325534. Closed in the default model.
- H2O + urate radical => hydroxide + urate in the cytosol. MAR06605, no gene assigned. PMID 8325534. Closed in the default model.
- ascorbate + urate radical => monodehydroascorbate + urate in the cytosol. MAR06606, no gene assigned. PMID 8325534. Closed in the default model.
- H2O + urate radical => hydroxyl radical + urate in the cytosol. MAR06607, no gene assigned. Closed in the default model.
- H2O + O2 + xanthine => H2O2 + urate in the cytosol. MAR04649 (EC 1.17.3.2), encoded by XDH. PMID 16087479, 1643670, 16756494, 18600557, 8343533.
- Pi + xanthosine <=> ribose-1-phosphate + xanthine in the cytosol. MAR04663 (EC 2.4.2.1), encoded by PNP. PMID 2301, 37803.
- guanosine + Pi <=> guanine + ribose-1-phosphate in the cytosol. MAR04651 (EC 2.4.2.15, 2.4.2.1), encoded by PNP. PMID 2301, 37803.
- GMP + PPi <=> guanine + PRPP in the cytosol. MAR04452 (EC 2.4.2.8), encoded by HPRT1. PMID 15178494, 17081813, 7402756.
- guanine + H2O => NH3 + xanthine in the cytosol. MAR04518 (EC 3.5.4.3), encoded by GDA. PMID 10348987, 14342518, 16742482, 4821397, 4822729, 950009. Closed in the default model.
- PRPP + xanthine => PPi + xanthosine-5-phosphate in the cytosol. MAR04664 (EC 2.4.2.22), encoded by HPRT1.
- ATP + glutamine + H2O + xanthosine-5-phosphate => AMP + glutamate + GMP + 2 H+ + PPi in the cytosol. MAR04046 (EC 6.3.5.2), encoded by GMPS. PMID 3436958, 6260205, 8089153. Closed in the default model.
- ADP + GDP <=> ATP + GMP in the cytosol. MAR04020 (EC 2.7.4.8), encoded by GUK1. PMID 8663313.
- GMP + H+ + NADPH => IMP + NADP+ + NH3 in the cytosol. MAR04419 (EC 1.7.1.7), encoded by GMPR2 or GMPR. PMID 12009299, 12669231.
- H2O + IMP + NAD+ => H+ + NADH + xanthosine-5-phosphate in the cytosol. MAR04040 (EC 1.1.1.205), encoded by IMPDH1 or IMPDH2. PMID 4371273. Closed in the default model.
- ATP + NH3 + xanthosine-5-phosphate => AMP + GMP + H+ + PPi in the cytosol. MAR04453 (EC 6.3.4.1), encoded by GMPS. PMID 6260205, 6698284, 7559506, 7706277, 8089153.
- GMP + H2O => guanosine + Pi in the cytosol. MAR04449 (EC 3.1.3.5), encoded by ACP3 or NT5C2 or NT5C1A or NT5C3A or NT5C or NT5E or NT5C3B or RBAK or NT5C1B or NT5M or NT5C1B-RDH14. PMID 10899995. Closed in the default model.
- H2O + xanthosine-5-phosphate => Pi + xanthosine in the cytosol. MAR04705 (EC 3.1.3.5), encoded by ACP3 or NT5C2 or NT5C1A or NT5C3A or NT5C or NT5E or NT5C3B or RBAK or NT5C1B or NT5M or NT5C1B-RDH14. PMID 11690631, 17405878, 6284244, 7999131. Closed in the default model.
- aspartate + GTP + IMP => adenylosuccinate + GDP + 2 H+ + Pi in the cytosol. MAR04042 (EC 6.3.4.4), encoded by ADSS2 or ADSS1. PMID 1592113.
- AMP + fumarate <=> adenylosuccinate in the cytosol. MAR04412 (EC 4.3.2.2), encoded by TNRC6B or ADSL. PMID 1872474.
- H2O + IMP => inosine + Pi in the cytosol. MAR04417 (EC 3.1.3.5), encoded by ACP3 or NT5C2 or NT5C1A or NT5C3A or NT5C or NT5E or NT5C3B or RBAK or NT5C1B or NT5M or NT5C1B-RDH14. PMID 11690631, 7999131. Closed in the default model.
- ATP + inosine => ADP + H+ + IMP in the cytosol. Insosine Kinase, no gene assigned. Closed in the default model.
- 2-deoxy-D-ribose-1-phosphate + guanine <=> deoxyguanosine + Pi in the cytosol. MAR04603 (EC 2.4.2.1, 2.4.2.4), encoded by TYMP or PNP. PMID 2301, 37803.
- ATP + deoxyguanosine => ADP + dGMP + H+ in the cytosol. MAR04600 (EC 2.7.1.113), encoded by DGUOK. PMID 15748706.
- dGMP + H2O => deoxyguanosine + Pi in the cytosol. MAR04602 (EC 3.1.3.5), encoded by ACP3 or NT5C2 or NT5C1A or NT5C3A or NT5C or NT5E or NT5C3B or RBAK or NT5C1B or NT5M or NT5C1B-RDH14. PMID 11690631, 17405878, 6284244, 7999131.
- ADP + dGDP <=> ATP + dGMP in the cytosol. MAR05353 (EC 2.7.4.8), encoded by GUK1. PMID 164875, 211390, 3024975, 4307347, 5552394.
- AMP + PPi <=> adenine + PRPP in the cytosol. MAR04085 (EC 2.4.2.7), encoded by APRT. PMID 6778226, 692402.
- 2-deoxy-D-ribose-1-phosphate + adenine <=> deoxyadenosine + Pi in the cytosol. MAR04695 (EC 2.4.2.1, 2.4.2.4), encoded by TYMP or PNP. PMID 2301, 37803.
- deoxyadenosine + H2O => deoxyinosine + NH3 in the cytosol. MAR04694 (EC 3.5.4.4), encoded by ADA2 or ADA. PMID 12381379, 4625871, 9388.
- 2-deoxy-D-ribose-1-phosphate + hypoxanthine <=> deoxyinosine + Pi in the cytosol. MAR04709 (EC 2.4.2.1, 2.4.2.4), encoded by TYMP or PNP. PMID 2301, 37803.
- adenine + H2O => hypoxanthine + NH3 in the cytosol. MAR09797, no gene assigned. Closed in the default model.
- H2O + hypoxanthine + O2 => H2O2 + xanthine in the cytosol. MAR04520 (EC 1.17.3.2), encoded by XDH. PMID 11993848, 1643670, 3010873, 8343533. Closed in the default model.
- glutamine + H2O + PRPP => 5-phosphoribosylamine + glutamate + PPi in the cytosol. MAR04406 (EC 2.4.2.14), encoded by PPAT. PMID 447621, 8380692.
- 5-phosphoribosylamine + ATP + glycine => ADP + GAR + H+ + Pi in the cytosol. MAR04799 (EC 6.3.4.13), encoded by GART. PMID 8299947.
- adenosine + GTP => AMP + GDP + H+ in the cytosol. Adenosine Kinase, no gene assigned. PMID 16816105, 17403938. Closed in the default model.
- adenosine + dGTP => AMP + dGDP + H+ in the cytosol. Adenosine Kinase, no gene assigned. PMID 16816105, 17403938. Closed in the default model.
- dGDP + H+ + PEP => dGTP + pyruvate in the cytosol. MAR04573 (EC 2.7.1.40), encoded by PKM or PKLR. PMID 1009117, 7154942. Closed in the default model.
- ADP + dGTP => ATP + dGDP in the cytosol. MAR04570 (EC 2.7.4.6), encoded by NME1-NME2 or NME3 or NME4 or NME5 or NME7 or NME6 or NME1 or NME2. PMID 11768308, 2546816, 2832402. Closed in the default model.
- AMP + H2O => adenosine + Pi in the extracellular. MAR04081 (EC 3.1.3.5), encoded by ACP3 or NT5C2 or NT5C1A or NT5C3A or NT5C or NT5E or NT5C3B or RBAK or NT5C1B or NT5M or NT5C1B-RDH14. PMID 1550832. Closed in the default model.
- adenosine + H2O => inosine + NH3 in the extracellular. MAR04482 (EC 3.5.4.4), encoded by ADA2 or ADA. PMID 15016824.
- AMP + H2O => adenosine + Pi in the mitochondria. MAR04082 (EC 3.1.3.5), encoded by ACP3 or NT5C2 or NT5C1A or NT5C3A or NT5C or NT5E or NT5C3B or RBAK or NT5C1B or NT5M or NT5C1B-RDH14. PMID 1550832. Closed in the default model.
- GTP => cGMP + PPi in the cytosol. MAR04022 (EC 4.6.1.1, 4.6.1.2), encoded by (GUCY1B1 and GUCY1A1) or GUCY2C or ADCY2 or GUCY2F or ADCY7 or ADCY4 or GUCY2D or ADCY3 or ADCY10 or GUCY1A2 or ADCY8 or NPR2 or ADCY9 or ADCY1 or NPR1 or ADCY5 or ADCY6. PMID 11952099.
- cGMP + H2O => GMP + H+ in the cytosol. MAR04048 (EC 3.1.4.17, 3.1.4.35), encoded by PDE4A or PDE8A or PDE6C or PDE4C or PDE10A or PDE8B or PDE4D or PDE1A or PDE1B or PDE11A or PDE6A or PDE6B or IL18BP or PDE5A or PDE6H or PDE3B or PDE1C or PDE6D or PDE9A or PDE7B or PDE3A or PDE4B or PDE6G or PDE2A or PDE7A. PMID 14604994. Closed in the default model.
- AMP + H2O => IMP + NH3 in the cytosol. MAR04080 (EC 3.5.4.17, 3.5.4.6), encoded by AMPD2 or AMPD1 or AMPD3. PMID 12482028, 7034783. Closed in the default model.
- AMP + PPi <=> adenine + PRPP in the extracellular. MAR04086 (EC 2.4.2.7), encoded by APRT. PMID 6778226, 692402.
- GDP + H2O => GMP + H+ + Pi in the extracellular. MAR04134 (EC 3.6.1.5, 3.6.1.6, 3.6.1.42), encoded by ENTPD2 or ENTPD1 or ENTPD3 or CANT1 or ENTPD5 or ENTPD8 or ENTPD4 or ENTPD6. PMID 8529670.
- GMP + H2O => guanosine + Pi in the extracellular. MAR04450 (EC 3.1.3.5), encoded by ACP3 or NT5C2 or NT5C1A or NT5C3A or NT5C or NT5E or NT5C3B or RBAK or NT5C1B or NT5M or NT5C1B-RDH14. PMID 10899995.
- ADP + GDP <=> ATP + GMP in the mitochondria. MAR04135 (EC 2.7.4.8), encoded by GUK1. PMID 8663313.
- ADP + GMP + H+ => ATP + guanosine in the mitochondria. MAR04451 (EC 2.7.1.73), no gene assigned.
- GTP + H2O => GMP + H+ + PPi in the cytosol. MAR04168 (EC 3.6.1.19, 3.6.1.8), encoded by ITPA. PMID 11278832, 4310599. Closed in the default model.
- GDP + H+ + PEP => GTP + pyruvate in the cytosol. MAR04171 (EC 2.7.1.40), encoded by PKM or PKLR. PMID 1009117, 7154942. Closed in the default model.
- H2O + ITP => H+ + IDP + Pi in the extracellular. MAR04290 (EC 3.6.1.5), encoded by ENTPD1 or ENTPD3 or ENTPD8. PMID 15652174, 16752921, 17095758. Closed in the default model.
- glucose + ITP => glucose-6-phosphate + H+ + IDP in the cytosol. MAR04486 (EC 2.7.1.1), encoded by HKDC1 or HK1 or HK2 or HK3. PMID 16906315, 7061426, 7150652, 8717435. Closed in the default model.
- fructose + ITP => fructose-6-phosphate + H+ + IDP in the cytosol. MAR04488 (EC 2.7.1.1), encoded by HKDC1 or HK1 or HK2 or HK3. PMID 16906315, 7061426, 7150652, 8717435. Closed in the default model.
- ITP + mannose => H+ + IDP + mannose-6-phosphate in the cytosol. MAR04492 (EC 2.7.1.1), encoded by HKDC1 or HK1 or HK2 or HK3. PMID 16906315, 7061426, 7150652, 8717435. Closed in the default model.
- glucosamine + ITP => glucosamine-6-phosphate + H+ + IDP in the cytosol. MAR04495 (EC 2.7.1.1), encoded by HKDC1 or HK1 or HK2 or HK3. PMID 16906315, 7061426, 7150652, 8717435. Closed in the default model.
- ATP + thioredoxin => dATP + H2O + oxidized thioredoxin in the cytosol. MAR04611 (EC 1.17.4.1), encoded by (RRM2B and TXN2 and RRM1 and RRM2) or (RRM2B and TXN and RRM1 and RRM2). PMID 6121703, 8074691.
- dATP + glucose => dADP + glucose-6-phosphate + H+ in the cytosol. MAR04487 (EC 2.7.1.1), encoded by HKDC1 or HK1 or HK2 or HK3. PMID 16906315, 7061426, 7150652, 8717435. Closed in the default model.
- dADP + H+ + PEP => dATP + pyruvate in the cytosol. MAR04421 (EC 2.7.1.40), encoded by PKM or PKLR. PMID 1009117, 7154942. Closed in the default model.
- dATP + fructose => dADP + fructose-6-phosphate + H+ in the cytosol. MAR04489 (EC 2.7.1.1), encoded by HKDC1 or HK1 or HK2 or HK3. PMID 16906315, 7061426, 7150652, 8717435. Closed in the default model.
- ADP + dADP <=> ATP + dAMP in the cytosol. MAR04480 (EC 2.7.4.11, 2.7.4.3), encoded by AK2 or ACADVL or AK6 or ACOX3 or AK1 or ACADM or AK7 or AK3 or ACAD8 or AK5 or AK9 or AK4 or AK8 or ACAD9. PMID 11768308.
- dAMP + H2O => deoxyadenosine + Pi in the cytosol. MAR04632 (EC 3.1.3.5), encoded by ACP3 or NT5C2 or NT5C1A or NT5C3A or NT5C or NT5E or NT5C3B or RBAK or NT5C1B or NT5M or NT5C1B-RDH14. PMID 11690631, 17405878, 6284244, 7999131. Closed in the default model.
- dATP + mannose => dADP + H+ + mannose-6-phosphate in the cytosol. MAR04493 (EC 2.7.1.1), encoded by HKDC1 or HK1 or HK2 or HK3. PMID 16906315, 7061426, 7150652, 8717435. Closed in the default model.
- dATP + glucosamine => dADP + glucosamine-6-phosphate + H+ in the cytosol. MAR04496 (EC 2.7.1.1), encoded by HKDC1 or HK1 or HK2 or HK3. PMID 16906315, 7061426, 7150652, 8717435.
- ADP + dATP => ATP + dADP in the cytosol. MAR04044 (EC 2.7.4.6), encoded by NME1-NME2 or NME3 or NME4 or NME5 or NME7 or NME6 or NME1 or NME2. PMID 11768308. Closed in the default model.
- ADP + thioredoxin => dADP + H2O + oxidized thioredoxin in the cytosol. MAR04612 (EC 1.17.4.1), encoded by (RRM2B and TXN2 and RRM1 and RRM2) or (RRM2B and TXN and RRM1 and RRM2). PMID 6121703, 8074691.
- GTP + thioredoxin => dGTP + H2O + oxidized thioredoxin in the cytosol. MAR04614 (EC 1.17.4.1), encoded by (RRM2B and TXN2 and RRM1 and RRM2) or (RRM2B and TXN and RRM1 and RRM2). PMID 6121703, 8074691.
- GDP + thioredoxin => dGDP + H2O + oxidized thioredoxin in the cytosol. MAR04615 (EC 1.17.4.1), encoded by (RRM2B and TXN2 and RRM1 and RRM2) or (RRM2B and TXN and RRM1 and RRM2). PMID 6121703, 8074691.
- CTP + thioredoxin => dCTP + H2O + oxidized thioredoxin in the cytosol. MAR04617 (EC 1.17.4.1), encoded by (RRM2B and TXN2 and RRM1 and RRM2) or (RRM2B and TXN and RRM1 and RRM2). PMID 6121703, 8074691.
- thioredoxin + UTP => dUTP + H2O + oxidized thioredoxin in the cytosol. MAR04618 (EC 1.17.4.1), encoded by (RRM2B and TXN2 and RRM1 and RRM2) or (RRM2B and TXN and RRM1 and RRM2). PMID 6121703, 8074691.
- CDP + thioredoxin => dCDP + H2O + oxidized thioredoxin in the cytosol. MAR04619 (EC 1.17.4.1), encoded by (RRM2B and TXN2 and RRM1 and RRM2) or (RRM2B and TXN and RRM1 and RRM2). PMID 6121703, 8074691.
- thioredoxin + UDP => dUDP + H2O + oxidized thioredoxin in the cytosol. MAR04621 (EC 1.17.4.1), encoded by (RRM2B and TXN2 and RRM1 and RRM2) or (RRM2B and TXN and RRM1 and RRM2). PMID 6121703, 8074691.
- 5-phosphoribosyl-4-carboxy-5-aminoimidazole + H+ <=> AIR + CO2 in the cytosol. MAR04804 (EC 4.1.1.21), encoded by PAICS. PMID 4772278.
- ATP + glutamine + H2O + N-formyl-GAR => 5-phosphoribosylformylglycinamidine + ADP + glutamate + H+ + Pi in the cytosol. MAR04808 (EC 6.3.5.3), encoded by PFAS. PMID 6722784.
- 5-phosphoribosylformylglycinamidine + ATP => ADP + AIR + 2 H+ + Pi in the cytosol. MAR04802 (EC 6.3.3.1), encoded by GART. PMID 4084560.
- 5-phosphoribosyl-4-carboxy-5-aminoimidazole + aspartate + ATP => ADP + H+ + Pi + SAICAR in the cytosol. MAR04810 (EC 6.3.2.6), encoded by PAICS. PMID 17224163.
- AICAR + fumarate <=> SAICAR in the cytosol. MAR04812 (EC 4.3.2.2), encoded by TNRC6B or ADSL. PMID 1872474.
- 10-formyl-THF + AICAR => FAICAR + THF in the cytosol. MAR04814 (EC 2.1.2.3), encoded by ATIC. PMID 11381136. Closed in the default model.
- FAICAR => H2O + IMP in the cytosol. MAR04038 (EC 3.5.4.10), encoded by ATIC. PMID 8567683, 9332377. Closed in the default model.
- GTP + uridine => GDP + H+ + UMP in the cytosol. MAR05301 (EC 2.7.1.48), encoded by UCK1 or UCK2 or UCKL1. Closed in the default model.
- H2O2 + urate => alloxan + 2 H+ + urea in the extracellular. MAR06603 (EC 1.11.1.7), encoded by PRDX6 or EPX or PXDN or PXDNL or LPO. PMID 10600166. Closed in the default model.
- ADP-ribose + H2O => AMP + 2 H+ + ribose-5-phosphate in the cytosol. MAR07144 (EC 3.6.1.13, 3.6.1.53), encoded by TRPM2 or NUDT5 or ADPRM or NUDT9. Closed in the default model.
- H2O + hypoxanthine + O2 => H2O2 + xanthine in the peroxisome. MAR08755 (EC 1.17.3.2), encoded by XDH. Closed in the default model.
- H2O + NAD+ + xanthine => H+ + NADH + urate in the peroxisome. MAR04648 (EC 1.17.1.4), encoded by XDH. PMID 11246119, 12632927. Closed in the default model.
- H2O + O2 + xanthine => H2O2 + urate in the peroxisome. MAR04650 (EC 1.17.3.2), encoded by XDH. PMID 16087479, 1643670, 16756494, 18600557, 8343533. Closed in the default model.
- ADP + GTP => ATP + GDP in the cytosol. MAR04016 (EC 2.7.4.6), encoded by NME1-NME2 or NME3 or NME4 or NME5 or NME7 or NME6 or NME1 or NME2. PMID 11768308. Closed in the default model.
- ADP + GTP => ATP + GDP in the mitochondria. MAR04018 (EC 2.7.4.6), encoded by NME1-NME2 or NME3 or NME4 or NME5 or NME7 or NME6 or NME1 or NME2. PMID 11768308. Closed in the default model.
- ADP + ITP => ATP + IDP in the cytosol. MAR04291 (EC 2.7.4.6), encoded by NME1-NME2 or NME3 or NME4 or NME5 or NME7 or NME6 or NME1 or NME2. PMID 11768308. Closed in the default model.
- ADP + dATP => ATP + dADP in the mitochondria. MAR04420 (EC 2.7.4.6), encoded by NME1-NME2 or NME3 or NME4 or NME5 or NME7 or NME6 or NME1 or NME2. PMID 11768308.
- ADP + dGTP => ATP + dGDP in the mitochondria. MAR04572 (EC 2.7.4.6), encoded by NME1-NME2 or NME3 or NME4 or NME5 or NME7 or NME6 or NME1 or NME2. PMID 11768308, 2546816, 2832402.

Genes: ENTPD2, ENTPD1, ENTPD3, CANT1, ENTPD5, ENTPD8, ENTPD4, ENTPD6, GUCY1B1, GUCY1A1, GUCY2C, ADCY2, GUCY2F, ADCY7, ADCY4, GUCY2D, ADCY3, ADCY10, GUCY1A2, ADCY8, NPR2, ADCY9, ADCY1, NPR1, ADCY5, ADCY6, AK2, AK6, AK1, AK7, AK3, AK5, AK9, AK4, AK8, TAF9, ACP3, NT5C2, NT5C1A, NT5C3A, NT5C, NT5E, NT5C3B, RBAK, NT5C1B, NT5M, NT5C1B-RDH14, ADK, DCK, PDE4A, PDE8A, PDE6C, PDE4C, PDE10A, PDE8B, PDE4D, PDE1A, PDE1B, PDE11A, PDE6A, PDE6B, IL18BP, PDE5A, PDE6H, PDE3B, PDE1C, PDE6D, PDE9A, PDE7B, PDE3A, PDE4B, PDE6G, PDE2A, PDE7A, GUK1, ATIC, IMPDH1, IMPDH2, ADSS2, ADSS1, GMPS, AMPD2, AMPD1, AMPD3, APRT, ITPA, PKM, PKLR, PPAT, TNRC6B, ADSL, HPRT1, GMPR2, GMPR, ACADVL, ACOX3, ACADM, ACAD8, ACAD9, ADA2, ADA, HKDC1, HK1, HK2, HK3, GDA, XDH, PNP, DGUOK, TYMP, RRM2B, TXN2, RRM1, RRM2, TXN, GART, PAICS, PFAS, UCK1, UCK2, UCKL1, PRDX6, EPX, PXDN, PXDNL, LPO, TRPM2, NUDT5, ADPRM, NUDT9, NME1-NME2, NME3, NME4, NME5, NME7, NME6, NME1, NME2

Subsystem: Purine metabolism